504.11 (emmamglass/Bacterial_Pathogens_GENRE_Database): One carbon pool by folate
Organism: Kingella kingae
15 reactions and 12 genes.
The model file names no subsystems; reactions are grouped by the subsystem or pathway that their identifiers have in BiGG, VMH, KEGG or MetaCyc, so a group may be only a fragment of its pathway.
Gene identifiers with a prefix, such as kki:KKKWG1_1354, appear to be sequence matches in KEGG and can belong to other species.

1. 5-Formyltetrahydrofolate Cyclo-Ligase (rxn32228_c), EC 6.3.3.2
   ATP + 5-Formyltetrahydrofolate → 5-10-Methenyltetrahydrofolate + ADP + Phosphate  (cytosol)
   Genes: kki:KKKWG1_1354

2. N2-Formyl-N1-(5-phospho-D-ribosyl)glycinamide formyltransferase (rxn35343_c), EC 2.1.2.2
   2 H+ + Tetrahydrofolate + N-Formyl-GAR ⇌ GAR + H2O + 5-10-Methenyltetrahydrofolate  (cytosol)
   Genes: kki:KKKWG1_0631

3. Methenyltetrahydrofolate Cyclohydrolase (rxn35246_c), EC 3.5.4.9
   H+ + 10-Formyltetrahydrofolate ⇌ H2O + 5-10-Methenyltetrahydrofolate  (cytosol)
   Genes: kki:KKKWG1_2024

4. Methylenetetrahydrofolate Dehydrogenase (Nadp+) (rxn32777_c), EC 1.5.1.5
   NADPH + 5-10-Methenyltetrahydrofolate ⇌ NADP + 5-10-Methylenetetrahydrofolate  (cytosol)
   Genes: kki:KKKWG1_2024

5. 5-Methyltetrahydrofolate:Nad+ Oxidoreductase (rxn35346_c), EC 1.5.1.20
   5-10-Methylenetetrahydrofolate + NADH + H+ ⇌ 5-Methyltetrahydrofolate + NAD  (cytosol)
   Genes: kki:KKKWG1_0756 or bbar:RHAL1_02630

6. 5,10-methylenetetrahydrofolate reductase (FADH)-(NADP) (rxn31870_c), EC 1.5.1.20
   NADPH + H+ + 5-10-Methylenetetrahydrofolate ⇌ NADP + 5-Methyltetrahydrofolate  (cytosol)
   Genes: kki:KKKWG1_0756 or bbar:RHAL1_02630

7. RXN-6321 (rxn24149_c), EC 2.1.2.10
   H+ + 5-Formyltetrahydrofolate → H2O + 5-10-Methenyltetrahydrofolate  (cytosol)
   Genes: mym:A176_000558

8. 10-Formyltetrahydrofolate:L-methionyl-tRNA N-formyltransferase (rxn30128_c), EC 2.1.2.9
   10-Formyltetrahydrofolate + L-Methionyl-tRNA ⇌ N-Formylmethionyl-tRNA + H+ + Tetrahydrofolate  (cytosol)
   Genes: kki:KKKWG1_1069 or tmr:Tmar_0918

9. 5,6,7,8-Tetrahydrofolate:Nadp+ Oxidoreductase (rxn12649_c), EC 1.5.1.3
   Folate + 2 NADPH + 2 H+ ⇌ 2 NADP + Tetrahydrofolate  (cytosol)
   Genes: kki:KKKWG1_0900 or this:HZT40_08735 or nml:Namu_2811

10. 5,6,7,8-tetrahydrofolate:NADP+ oxidoreductase (rxn30104_c), EC 1.5.1.3
   NADP + Tetrahydrofolate ⇌ NADPH + H+ + Dihydrofolate  (cytosol)
   Genes: kki:KKKWG1_0900 or this:HZT40_08735 or nml:Namu_2811

11. Dihydrofolate:NAD+ oxidoreductase (rxn01601_c), EC 1.5.1.3
   NAD + Dihydrofolate ⇌ NADH + H+ + Folate  (cytosol)
   Genes: kki:KKKWG1_0900 or this:HZT40_08735 or nml:Namu_2811

12. 5,6,7,8-Tetrahydrofolate:NAD+ oxidoreductase (rxn14120_c), EC 1.5.1.3
   2 NAD + Tetrahydrofolate ⇌ 2 NADH + 2 H+ + Folate  (cytosol)
   Genes: kki:KKKWG1_0900 or this:HZT40_08735 or nml:Namu_2811

13. Dihydrofolate:NADP+ oxidoreductase (rxn01602_c), EC 1.5.1.3
   NADP + Dihydrofolate ⇌ NADPH + H+ + Folate  (cytosol)
   Genes: kki:KKKWG1_0900 or this:HZT40_08735 or nml:Namu_2811

14. 5,6,7,8-Tetrahydrofolate:NAD+ oxidoreductase (rxn32434_c), EC 1.5.1.3
   NADH + H+ + Dihydrofolate ⇌ NAD + Tetrahydrofolate  (cytosol)
   Genes: kki:KKKWG1_0900 or this:HZT40_08735 or nml:Namu_2811

15. Formate--Tetrahydrofolate Ligase (rxn31923_c), EC 6.3.4.3
   ATP + Formate + Tetrahydrofolate ⇌ ADP + Phosphate + 10-Formyltetrahydrofolate  (cytosol)
   Genes: kki:KKKWG1_1682

Genes: kki:KKKWG1_0756, bbar:RHAL1_02630, kki:KKKWG1_1069, tmr:Tmar_0918, kki:KKKWG1_1354, mym:A176_000558, kki:KKKWG1_0631, kki:KKKWG1_2024, kki:KKKWG1_0900, this:HZT40_08735, nml:Namu_2811, kki:KKKWG1_1682